# Cardiolipin Biosynthesis CL(a-13:0/18:2(9Z,11Z)/24:0/a-25:0) (SMP0406364)

Organism: Mus musculus
Category: Metabolite Pathway / Metabolic

## Description
Cardiolipin (CL) is an important component of the inner mitochondrial membrane where it constitutes about 20% of the total lipid composition. It is essential for the optimal function of numerous enzymes that are involved in mitochondrial energy metabolism (Wikipedia). Cardiolipin biosynthesis occurs mainly in the mitochondria, but there also exists an alternative synthesis route for CDP-diacylglycerol that takes place in the endoplasmic reticulum. This second route may supplement this pathway. All membrane-localized enzymes are coloured dark green in the image. First, dihydroxyacetone phosphate (or glycerone phosphate) from glycolysis is used by the cytosolic enzyme glycerol-3-phosphate dehydrogenase [NAD(+)] to synthesize sn-glycerol 3-phosphate. Second, the mitochondrial outer membrane enzyme glycerol-3-phosphate acyltransferase esterifies an acyl-group to the sn-1 position of sn-glycerol 3-phosphate to form 1-acyl-sn-glycerol 3-phosphate (lysophosphatidic acid or LPA). Third, the enzyme 1-acyl-sn-glycerol-3-phosphate acyltransferase converts LPA into phosphatidic acid (PA or 1,2-diacyl-sn-glycerol 3-phosphate) by esterifying an acyl-group to the sn-2 position of the glycerol backbone. PA is then transferred to the inner mitochondrial membrane to continue cardiolipin synthesis. Fourth, magnesium-dependent phosphatidate cytidylyltransferase catalyzes the conversion of PA into CDP-diacylglycerol. Fifth, CDP-diacylglycerol--glycerol-3-phosphate 3-phosphatidyltransferase synthesizes phosphatidylglycerophosphate (PGP). Sixth, phosphatidylglycerophosphatase and protein-tyrosine phosphatase dephosphorylates PGP to form phosphatidylglycerol (PG). Last, cardiolipin synthase catalyzes the synthesis of cardiolipin by transferring a phosphatidyl group from a second CDP-diacylglycerol to PG. It requires a divalent metal cation cofactor.

## References
PMID 3027100, PMID 3755721, PMID 3015943, PMID 1721057, PMID 16682971, PMID 16141072